One subsystem of output_orthofinder_from_LF82 (PaulineGHG/aucomana), a genome-scale metabolic model of an organism or community that the file does not name: 6 reactions and 5 genes.

reaction | equation | compartment | EC | gene rule | PMID
Anaerobic ribonucleoside-triphosphate reductase | formate + CTP + H+ -> dCTP + CO2 + H2O | cytosol | - | EC042_4716 | -
Deoxycytidine triphosphate deaminase | H+ + dCTP + H2O -> ammonium + dUTP | cytosol | - | EC042_2303 | -
Deoxyuridine 5'-triphosphate nucleotidohydrolase | dUTP + H2O -> H+ + dUMP + diphosphate | cytosol | - | EC042_3946 | -
Thymidylate synthase | a 5,10-methylenetetrahydrofolate + dUMP -> dTMP + a 7,8-dihydrofolate | cytosol | - | EC042_3024 | -
Thymidylate kinase | ATP + dTMP -> ADP + dTDP | cytosol | - | EC042_1168 | -
Anaerobic ribonucleoside-triphosphate reductase | formate + UTP + H+ -> dUTP + CO2 + H2O | cytosol | - | EC042_4716 | -

Genes: EC042_2303, EC042_1168, EC042_3946, EC042_4716, EC042_3024

Subsystem: pyrimidine deoxyribonucleotides de novo biosynthesis II